A KEGG organism pathway
Organism: Nostoc sp. CENA543 (Prokaryotes > Bacteria > Cyanobacteriota > Nostoc) (part 3 of 7)
The steps and any description are KEGG's general ones. This genome's genes are matched to them by orthology.

[Reaction sequence 33]
* Alternative to steps 3-4: Acetyl-CoA + Malonyl-[acyl-carrier protein] <=> Acetoacetyl-[acp]. Acetyl-CoA + Malonyl-[acyl-carrier protein] <=> Acetoacetyl-[acp] + CoA + CO2 (R10707, EC 2.3.1.180). Catalysed by 3-oxoacyl-[acyl-carrier-protein] synthase III: CLI64_03740, CLI64_21370.

[Reaction sequence 34]
Step 1: Pyruvate + Thiamin diphosphate => 2-(alpha-Hydroxyethyl)thiamine diphosphate. Pyruvate + Thiamin diphosphate <=> 2-(alpha-Hydroxyethyl)thiamine diphosphate + CO2 (R00014, EC 1.2.4.1, 2.2.1.6). Catalysed by pyruvate dehydrogenase E1 component subunit alpha: pdhA (CLI64_03880); pyruvate dehydrogenase E1 component subunit beta: CLI64_13045; acetolactate synthase I/II/III large subunit: ilvB (CLI64_21265), CLI64_25020; acetolactate synthase I/III small subunit: CLI64_03460.
Step 2: 2-(alpha-Hydroxyethyl)thiamine diphosphate + Enzyme N6-(lipoyl)lysine <=> [Dihydrolipoyllysine-residue acetyltransferase] S-acetyldihydrolipoyllysine + Thiamin diphosphate (R03270, EC 1.2.4.1). Catalysed by pyruvate dehydrogenase E1 component subunit alpha: pdhA; pyruvate dehydrogenase E1 component subunit beta: CLI64_13045.
Step 3: [Dihydrolipoyllysine-residue acetyltransferase] S-acetyldihydrolipoyllysine => Acetyl-CoA + Enzyme N6-(dihydrolipoyl)lysine. Acetyl-CoA + Enzyme N6-(dihydrolipoyl)lysine <=> CoA + [Dihydrolipoyllysine-residue acetyltransferase] S-acetyldihydrolipoyllysine (R02569, EC 2.3.1.12). Catalysed by pyruvate dehydrogenase E2 component (dihydrolipoyllysine-residue acetyltransferase): CLI64_11695.
* Alternative to steps 1-3: Pyruvate <=> Acetyl-CoA. Pyruvate + CoA + NAD+ <=> Acetyl-CoA + CO2 + NADH + H+ (R00209, EC 1.2.1.104). Catalysed by pyruvate dehydrogenase E1 component subunit alpha: pdhA; pyruvate dehydrogenase E1 component subunit beta: CLI64_13045; dihydrolipoyl dehydrogenase: lpdA; pyruvate dehydrogenase E2 component (dihydrolipoyllysine-residue acetyltransferase): CLI64_11695. Alternatively: 2 Reduced ferredoxin + Acetyl-CoA + CO2 + 2 H+ <=> 2 Oxidized ferredoxin + Pyruvate + CoA (R01196, EC 1.2.7.1). Catalysed by pyruvate-ferredoxin/flavodoxin oxidoreductase: nifJ (CLI64_07470), nifJ (CLI64_16790). Alternatively: Pyruvate + CoA + Oxidized flavodoxin <=> Acetyl-CoA + CO2 + Reduced flavodoxin (R10866, EC 1.2.8.1). Catalysed by pyruvate-ferredoxin/flavodoxin oxidoreductase: nifJ.
Step 4: Enzyme N6-(dihydrolipoyl)lysine <=> Enzyme N6-(lipoyl)lysine. Enzyme N6-(dihydrolipoyl)lysine + NAD+ <=> Enzyme N6-(lipoyl)lysine + NADH + H+ (R07618, EC 1.8.1.4). Catalysed by dihydrolipoyl dehydrogenase: lpdA.

[Reaction sequence 35]
Step 1: D-Glucose 1-phosphate <=> dTDP-glucose. dTTP + D-Glucose 1-phosphate <=> Diphosphate + dTDP-glucose (R02328, EC 2.7.7.24). Catalysed by glucose-1-phosphate thymidylyltransferase: rfbA (CLI64_19945).
Step 2: dTDP-glucose <=> dTDP-4-oxo-6-deoxy-D-glucose. dTDP-glucose <=> dTDP-4-oxo-6-deoxy-D-glucose + H2O (R06513, EC 4.2.1.46). Catalysed by dTDP-glucose 4,6-dehydratase: rfbB (CLI64_19940).
Step 3: dTDP-4-oxo-6-deoxy-D-glucose <=> dTDP-4-dehydro-beta-L-rhamnose (R06514, EC 5.1.3.13). Catalysed by dTDP-4-dehydrorhamnose 3,5-epimerase: rfbC (CLI64_14970).
Step 4: dTDP-4-dehydro-beta-L-rhamnose <=> dTDP-L-rhamnose. dTDP-L-rhamnose + NADP+ <=> dTDP-4-dehydro-beta-L-rhamnose + NADPH + H+ (R02777, EC 1.1.1.133). Catalysed by dTDP-4-dehydrorhamnose reductase: CLI64_13560, CLI64_18075.

[Reaction sequence 36]
Step 1: Octanoyl-[acp] <=> [Lipoyl-carrier protein E2]-N6-octanoyl-L-lysine. Octanoyl-[acp] + Lipoyl-carrier protein E2 <=> [Lipoyl-carrier protein E2]-N6-octanoyl-L-lysine + Acyl-carrier protein (R12427, EC 2.3.1.181). Catalysed by lipoyl(octanoyl) transferase: CLI64_24440.
Step 2: [Lipoyl-carrier protein E2]-N6-octanoyl-L-lysine <=> Enzyme N6-(dihydrolipoyl)lysine. [Lipoyl-carrier protein E2]-N6-octanoyl-L-lysine + [Fe-S] cluster scaffold protein carrying a [4Fe-4S]2+ cluster + 2 S-Adenosyl-L-methionine + 2 Reduced [2Fe-2S] ferredoxin + 8 H+ <=> Enzyme N6-(dihydrolipoyl)lysine + [Fe-S] cluster scaffold protein + 2 Hydrogen sulfide + 4 Fe2+ + 2 L-Methionine + 2 5'-Deoxyadenosine + 2 Oxidized [2Fe-2S] ferredoxin (R12423, EC 2.8.1.8). Catalysed by lipoyl synthase: lipA (CLI64_13090), lipA (CLI64_15420).
Step 3: From the substrate of step 1: Octanoyl-[acp] <=> [Glycine cleavage system H]-N6-octanoyl-L-lysine. Octanoyl-[acp] + Glycine cleavage system H <=> [Glycine cleavage system H]-N6-octanoyl-L-lysine + Acyl-carrier protein (R12428, EC 2.3.1.181). Catalysed by lipoyl(octanoyl) transferase: CLI64_24440.
Step 4: [Glycine cleavage system H]-N6-octanoyl-L-lysine <=> Dihydrolipoylprotein. [Glycine cleavage system H]-N6-octanoyl-L-lysine + [Fe-S] cluster scaffold protein carrying a [4Fe-4S]2+ cluster + 2 S-Adenosyl-L-methionine + 2 Reduced [2Fe-2S] ferredoxin + 8 H+ <=> Dihydrolipoylprotein + [Fe-S] cluster scaffold protein + 2 Hydrogen sulfide + 4 Fe2+ + 2 L-Methionine + 2 5'-Deoxyadenosine + 2 Oxidized [2Fe-2S] ferredoxin (R12424, EC 2.8.1.8). Catalysed by lipoyl synthase: lipA.

[Reaction sequence 37]
Step 1: Sedoheptulose 7-phosphate <=> D-glycero-alpha-D-manno-Heptose 7-phosphate (R09769, EC 5.3.1.28). Catalysed by D-sedoheptulose 7-phosphate isomerase: gmhA (CLI64_01870).
Step 2: D-glycero-alpha-D-manno-Heptose 7-phosphate <=> D-glycero-alpha-D-manno-Heptose 1,7-bisphosphate. D-glycero-alpha-D-manno-Heptose 7-phosphate + ATP <=> D-glycero-alpha-D-manno-Heptose 1,7-bisphosphate + ADP (R09770, EC 2.7.1.168). Catalysed by D-glycero-alpha-D-manno-heptose-7-phosphate kinase: CLI64_01830.
Step 3: D-glycero-alpha-D-manno-Heptose 1,7-bisphosphate <=> D-glycero-alpha-D-manno-Heptose 1-phosphate. D-glycero-alpha-D-manno-Heptose 1,7-bisphosphate + H2O <=> D-glycero-alpha-D-manno-Heptose 1-phosphate + Orthophosphate (R09771, EC 3.1.3.83). Catalysed by D-glycero-D-manno-heptose 1,7-bisphosphate phosphatase: CLI64_01875.
Step 4: D-glycero-alpha-D-manno-Heptose 1-phosphate <=> GDP-D-glycero-alpha-D-manno-heptose. D-glycero-alpha-D-manno-Heptose 1-phosphate + GTP <=> GDP-D-glycero-alpha-D-manno-heptose + Diphosphate (R09772, EC 2.7.7.71). Catalysed by D-glycero-alpha-D-manno-heptose 1-phosphate guanylyltransferase: CLI64_01820.

[Reaction sequence 38]
Step 1: Lycopene <=> gamma-Carotene (R05341, EC 5.5.1.19). Catalysed by lycopene cyclase CruA: CLI64_02720; lycopene cyclase CruP: CLI64_02995.
Step 2: gamma-Carotene <=> beta-Carotene (R03824, EC 5.5.1.19). Catalysed by lycopene cyclase CruA: CLI64_02720; lycopene cyclase CruP: CLI64_02995.
Step 3: beta-Carotene => beta-Cryptoxanthin. beta-Carotene + 2 Reduced ferredoxin + H+ + Oxygen <=> beta-Cryptoxanthin + 2 Oxidized ferredoxin + H2O (R07558, EC 1.14.13.-). Catalysed by beta-carotene hydroxylase: CLI64_24880.
Step 4: beta-Cryptoxanthin => Zeaxanthin. beta-Cryptoxanthin + 2 Reduced ferredoxin + H+ + Oxygen <=> Zeaxanthin + 2 Oxidized ferredoxin + H2O (R07559, EC 1.14.13.-). Catalysed by beta-carotene hydroxylase: CLI64_24880.

[Reaction sequence 39]
Step 1: Dimethylallyl diphosphate + Isopentenyl diphosphate <=> Geranyl diphosphate. Dimethylallyl diphosphate + Isopentenyl diphosphate <=> Diphosphate + Geranyl diphosphate (R01658, EC 2.5.1.1). Catalysed by geranylgeranyl diphosphate synthase, type II: CLI64_09515.
Step 2: Geranyl diphosphate + Isopentenyl diphosphate <=> trans,trans-Farnesyl diphosphate. Geranyl diphosphate + Isopentenyl diphosphate <=> Diphosphate + trans,trans-Farnesyl diphosphate (R02003, EC 2.5.1.10). Catalysed by geranylgeranyl diphosphate synthase, type II: CLI64_09515.
Step 3: trans,trans-Farnesyl diphosphate + Isopentenyl diphosphate <=> Geranylgeranyl diphosphate. trans,trans-Farnesyl diphosphate + Isopentenyl diphosphate <=> Diphosphate + Geranylgeranyl diphosphate (R02061, EC 2.5.1.29). Catalysed by geranylgeranyl diphosphate synthase, type II: CLI64_09515.

[Reaction sequence 40]
Step 1: L-Glutamate <=> L-Glutamyl 5-phosphate. ATP + L-Glutamate <=> ADP + L-Glutamyl 5-phosphate (R00239, EC 2.7.2.11). Catalysed by glutamate 5-kinase: proB (CLI64_25405).
Step 2: L-Glutamyl 5-phosphate <=> L-Glutamate 5-semialdehyde. L-Glutamate 5-semialdehyde + Orthophosphate + NADP+ <=> L-Glutamyl 5-phosphate + NADPH + H+ (R03313, EC 1.2.1.41). Catalysed by glutamate-5-semialdehyde dehydrogenase: CLI64_08275, CLI64_20400.
Step 3: L-Glutamate 5-semialdehyde <=> (S)-1-Pyrroline-5-carboxylate. L-Glutamate 5-semialdehyde <=> (S)-1-Pyrroline-5-carboxylate + H2O (R03314). Non-enzymatic.
Step 4: (S)-1-Pyrroline-5-carboxylate <=> L-Proline. L-Proline + NADP+ <=> (S)-1-Pyrroline-5-carboxylate + NADPH + H+ (R01251, EC 1.5.1.2). Catalysed by pyrroline-5-carboxylate reductase: proC (CLI64_24970).

[Reaction sequence 41]
Step 1: Triacylglycerol <=> 1,2-Diacyl-sn-glycerol. Triacylglycerol + H2O <=> 1,2-Diacyl-sn-glycerol + Fatty acid (R02250, EC 3.1.1.3). Catalysed by triacylglycerol lipase: CLI64_27500.
Step 2: 1,2-Diacyl-sn-glycerol <=> 1-Acylglycerol. 1,2-Diacyl-sn-glycerol + H2O <=> 1-Acylglycerol + Fatty acid (R02687, EC 3.1.1.3). Catalysed by triacylglycerol lipase: CLI64_27500.
Step 3: 1-Acylglycerol <=> Glycerol. 1-Acylglycerol + H2O <=> Glycerol + Fatty acid (R01351, EC 3.1.1.23). Catalysed by acylglycerol lipase: CLI64_09355.

[Reaction sequence 42]
Step 1: L-Serine <=> O-Acetyl-L-serine. L-Serine + Acetyl-CoA <=> O-Acetyl-L-serine + CoA (R00586, EC 2.3.1.30). Catalysed by serine O-acetyltransferase: cysE (CLI64_00200), cysE (CLI64_07565), CLI64_17370, cysE (CLI64_19000).
Step 2: O-Acetyl-L-serine + Hydrogen sulfide <=> L-Cysteine. O-Acetyl-L-serine + Hydrogen sulfide <=> L-Cysteine + Acetate (R00897, EC 2.5.1.47). Catalysed by cysteine synthase: CLI64_04685, cysK (CLI64_18790), cysK (CLI64_19715), cysK (CLI64_25305).

[Reaction sequence 43]
Step 1: Nitrate <=> Nitrite. Nitrite + H2O + 2 Oxidized ferredoxin <=> Nitrate + 2 Reduced ferredoxin (R00791, EC 1.7.7.2). Catalysed by ferredoxin-nitrate reductase: CLI64_07140.
Step 2: Nitrite <=> Ammonia. Ammonia + 2 H2O + 6 Oxidized ferredoxin <=> Nitrite + 6 Reduced ferredoxin + 6 H+ (R00790, EC 1.7.7.1). Catalysed by ferredoxin-nitrite reductase: cobG (CLI64_03620), CLI64_07165.

[Reaction sequence 44]
Step 1: alpha-D-Galactose <=> alpha-D-Galactose 1-phosphate. ATP + alpha-D-Galactose <=> ADP + alpha-D-Galactose 1-phosphate (R01092, EC 2.7.1.6). Catalysed by galactokinase: galK (CLI64_13595).
Step 2: alpha-D-Galactose 1-phosphate <=> UDP-alpha-D-galactose. UDP-glucose + alpha-D-Galactose 1-phosphate <=> D-Glucose 1-phosphate + UDP-alpha-D-galactose (R00955, EC 2.7.7.12). Catalysed by UDPglucose--hexose-1-phosphate uridylyltransferase: galT (CLI64_20755).

[Reaction sequence 45]
Step 1: Phosphoenolpyruvate + CO2 <=> Oxaloacetate. Orthophosphate + Oxaloacetate <=> H2O + Phosphoenolpyruvate + CO2 (R00345, EC 4.1.1.31). Catalysed by phosphoenolpyruvate carboxylase: CLI64_28680.
Step 2: Oxaloacetate <=> (S)-Malate. (S)-Malate + NAD+ <=> Oxaloacetate + NADH + H+ (R00342, EC 1.1.1.37). Catalysed by malate dehydrogenase: mdh (CLI64_18375).

[Reaction sequence 46]
Step 1: L-Proline <=> (S)-1-Pyrroline-5-carboxylate. L-Proline + Quinone <=> (S)-1-Pyrroline-5-carboxylate + Hydroquinone (R01253, EC 1.5.5.2). Catalysed by RHH-type transcriptional regulator, proline utilization regulon repressor / proline dehydrogenase / delta 1-pyrroline-5-carboxylate dehydrogenase: pruA (CLI64_24090).
Step 2: (S)-1-Pyrroline-5-carboxylate <=> L-Glutamate 5-semialdehyde. L-Glutamate 5-semialdehyde <=> (S)-1-Pyrroline-5-carboxylate + H2O (R03314). Non-enzymatic.
Step 3: L-Glutamate 5-semialdehyde <=> L-Glutamate. L-Glutamate 5-semialdehyde + NADP+ + H2O <=> L-Glutamate + NADPH + H+ (R13148, EC 1.2.1.88). Catalysed by RHH-type transcriptional regulator, proline utilization regulon repressor / proline dehydrogenase / delta 1-pyrroline-5-carboxylate dehydrogenase: pruA.

[Reaction sequence 47]
Step 1: UDP-glucose <=> UDP-alpha-D-galactose (R00291, EC 5.1.3.2). Catalysed by UDP-glucose 4-epimerase: galE (CLI64_17700).
Step 2: UDP-alpha-D-galactose <=> UDP-alpha-D-galactofuranose (R00505, EC 5.4.99.9). Catalysed by UDP-galactopyranose mutase: glf (CLI64_13555).

[Reaction sequence 48 (genes listed for only part of it)]
Step 1: Uroporphyrinogen III <=> Precorrin 2. 2 S-Adenosyl-L-methionine + Uroporphyrinogen III <=> 2 S-Adenosyl-L-homocysteine + Precorrin 2 (R03194, EC 2.1.1.107). Catalysed by uroporphyrin-III C-methyltransferase: cobA (CLI64_15495); uroporphyrinogen III methyltransferase / synthase: cobA.
Step 2: Precorrin 2 <=> Sirohydrochlorin. Reaction R03947. No gene is listed for this step.
Step 3: Sirohydrochlorin <=> Cobalt-sirohydrochlorin. Sirohydrochlorin + Cobalt ion <=> Cobalt-sirohydrochlorin + 2 H+ (R05807, EC 4.99.1.3). Catalysed by sirohydrochlorin cobaltochelatase: CLI64_15490.
Step 4: Cobalt-sirohydrochlorin <=> Cobalt-factor III. Cobalt-sirohydrochlorin + S-Adenosyl-L-methionine <=> Cobalt-factor III + S-Adenosyl-L-homocysteine (R05808, EC 2.1.1.151). Catalysed by precorrin-2/cobalt-factor-2 C20-methyltransferase: CLI64_03625.
Step 5: Cobalt-factor III <=> Cobalt-precorrin 4. S-Adenosyl-L-methionine + Cobalt-factor III + Reduced acceptor <=> S-Adenosyl-L-homocysteine + Cobalt-precorrin 4 + Acceptor (R11580, EC 2.1.1.272). Catalysed by cobalt-precorrin 5A hydrolase / cobalt-factor III methyltransferase / precorrin-3B C17-methyltransferase: cobJ (CLI64_05920).
Step 6: Cobalt-precorrin 4 <=> Cobalt-precorrin 5A. Cobalt-precorrin 4 + S-Adenosyl-L-methionine <=> Cobalt-precorrin 5A + S-Adenosyl-L-homocysteine (R05810, EC 2.1.1.271). Catalysed by precorrin-4/cobalt-precorrin-4 C11-methyltransferase: cobM (CLI64_18130).
Step 7: Cobalt-precorrin 5A <=> Cobalt-precorrin 5B. Cobalt-precorrin 5A + H2O <=> Cobalt-precorrin 5B + Acetaldehyde (R07772, EC 3.7.1.12). Catalysed by cobalt-precorrin 5A hydrolase: CLI64_03285; cobalt-precorrin 5A hydrolase / cobalt-factor III methyltransferase / precorrin-3B C17-methyltransferase: cobJ.
Step 8: Cobalt-precorrin 5B <=> Cobalt-precorrin 6. Cobalt-precorrin 5B + S-Adenosyl-L-methionine <=> Cobalt-precorrin 6 + S-Adenosyl-L-homocysteine (R07773, EC 2.1.1.195). Catalysed by cobalt-precorrin-5B (C1)-methyltransferase: CLI64_06380.
Step 9: Cobalt-precorrin 6 <=> Cobalt-dihydro-precorrin 6. Cobalt-precorrin 6 + NADH + H+ <=> Cobalt-dihydro-precorrin 6 + NAD+ (R05812, EC 1.3.1.106). Catalysed by precorrin-6A/cobalt-precorrin-6A reductase: CLI64_03395.
Step 10: Cobalt-dihydro-precorrin 6 <=> Cobalt-precorrin 7. Cobalt-dihydro-precorrin 6 + S-Adenosyl-L-methionine <=> Cobalt-precorrin 7 + S-Adenosyl-L-homocysteine + CO2 (R07774, EC 2.1.1.196). Catalysed by precorrin-6B C5,15-methyltransferase / cobalt-precorrin-6B C5,C15-methyltransferase: CLI64_03615; cobalt-precorrin-6B (C15)-methyltransferase: cbiT (CLI64_26215).
Step 11: Cobalt-precorrin 7 <=> Cobalt-precorrin 8. Cobalt-precorrin 7 + S-Adenosyl-L-methionine <=> Cobalt-precorrin 8 + S-Adenosyl-L-homocysteine (R07775, EC 2.1.1.289). Catalysed by precorrin-6B C5,15-methyltransferase / cobalt-precorrin-6B C5,C15-methyltransferase: CLI64_03615.
Step 12: Cobalt-precorrin 8 <=> Cobyrinate (R05814, EC 5.4.99.60). Catalysed by precorrin-8X/cobalt-precorrin-8 methylmutase: CLI64_08480, CLI64_17135.
Step 13: Cobyrinate <=> Cob(II)yrinate a,c diamide. Cobyrinate + 2 L-Glutamine + 2 ATP + 2 H2O <=> Cob(II)yrinate a,c diamide + 2 L-Glutamate + 2 ADP + 2 Orthophosphate (R05815, EC 6.3.5.11). Catalysed by cobyrinic acid a,c-diamide synthase: CLI64_18945.

[Reaction sequence 49 (genes listed for only part of it)]
Step 1: Acetyl-CoA + Oxaloacetate <=> Citrate. Reaction R00351 (CLI64_28315), as in step 1 of reaction sequence 13.
Step 2: Citrate <=> Isocitrate. Reaction R01325 (acnB), as in step 2 of reaction sequence 13. Then: Reaction R01900 (acnB), as in step 2 of reaction sequence 13. Alternatively: Reaction R01324 (acnB), as in step 2 of reaction sequence 13.
Step 3: Isocitrate <=> 2-Oxoglutarate. Reaction R01899 (CLI64_24620), as in step 3 of reaction sequence 13. Then: Reaction R00268 (CLI64_24620), as in step 3 of reaction sequence 13. Alternatively: Reaction R00267 (CLI64_24620), as in step 3 of reaction sequence 13.
Step 4: 2-Oxoglutarate + Enzyme N6-(lipoyl)lysine => [Dihydrolipoyllysine-residue succinyltransferase] S-succinyldihydrolipoyllysine. Reaction R00621 then R03316 or R01700. No gene is listed for this step.
Step 5: [Dihydrolipoyllysine-residue succinyltransferase] S-succinyldihydrolipoyllysine => Succinyl-CoA + Enzyme N6-(dihydrolipoyl)lysine. Reaction R02570. No gene is listed for this step.
Step 6: Enzyme N6-(dihydrolipoyl)lysine <=> Enzyme N6-(lipoyl)lysine. Reaction R07618 (lpdA), as in step 4 of reaction sequence 34.
Step 7: Succinyl-CoA <=> Succinate. ATP + Succinate + CoA <=> ADP + Orthophosphate + Succinyl-CoA (R00405, EC 6.2.1.5). Catalysed by succinyl-CoA synthetase alpha subunit: CLI64_18090; succinyl-CoA synthetase beta subunit: CLI64_18085.
Step 8: Succinate <=> Fumarate. Quinone + Succinate <=> Hydroquinone + Fumarate (R02164, EC 1.3.5.1). Catalysed by succinate dehydrogenase flavoprotein subunit: CLI64_25605; succinate dehydrogenase iron-sulfur subunit: CLI64_16165; succinate dehydrogenase cytochrome b subunit: CLI64_25900.
Step 9: Fumarate <=> (S)-Malate. Reaction R01082. No gene is listed for this step.
Step 10: (S)-Malate <=> Oxaloacetate. Reaction R00342 (mdh), as in step 2 of reaction sequence 45.

[Reaction sequence 50 (genes listed for only part of it)]
Step 1: GTP <=> Formamidopyrimidine nucleoside triphosphate. Reaction R00428 (folE), as in step 1 of reaction sequence 12.
Step 2: Formamidopyrimidine nucleoside triphosphate <=> 2,5-Diaminopyrimidine nucleoside triphosphate. Reaction R05046 (folE), as in step 2 of reaction sequence 12.
Step 3: 2,5-Diaminopyrimidine nucleoside triphosphate <=> 2,5-Diamino-6-(5'-triphosphoryl-3',4'-trihydroxy-2'-oxopentyl)-amino-4-oxopyrimidine. Reaction R05048 (folE), as in step 3 of reaction sequence 12.
Step 4: 2,5-Diamino-6-(5'-triphosphoryl-3',4'-trihydroxy-2'-oxopentyl)-amino-4-oxopyrimidine <=> 7,8-Dihydroneopterin 3'-triphosphate. Reaction R04639 (folE), as in step 4 of reaction sequence 12.
Step 5: 7,8-Dihydroneopterin 3'-triphosphate <=> Dihydroneopterin phosphate. Reaction R04638. No gene is listed for this step.
Step 6: Dihydroneopterin phosphate <=> 7,8-Dihydroneopterin. Reaction R04621. No gene is listed for this step.
* Alternative to steps 5-6: 7,8-Dihydroneopterin 3'-triphosphate <=> 7,8-Dihydroneopterin. 7,8-Dihydroneopterin 3'-triphosphate + 3 H2O <=> 7,8-Dihydroneopterin + 3 Orthophosphate (R04620, EC 3.1.3.1). Catalysed by alkaline phosphatase D: CLI64_03415, CLI64_09480, CLI64_23875.
Step 7: 7,8-Dihydroneopterin <=> 6-(Hydroxymethyl)-7,8-dihydropterin. 7,8-Dihydroneopterin <=> Glycolaldehyde + 6-(Hydroxymethyl)-7,8-dihydropterin (R03504, EC 4.1.2.25). Catalysed by 7,8-dihydroneopterin aldolase/epimerase/oxygenase: folB (CLI64_24140).
Step 8: 6-(Hydroxymethyl)-7,8-dihydropterin <=> 6-Hydroxymethyl-7,8-dihydropterin diphosphate. ATP + 6-(Hydroxymethyl)-7,8-dihydropterin <=> AMP + 6-Hydroxymethyl-7,8-dihydropterin diphosphate (R03503, EC 2.7.6.3). Catalysed by 2-amino-4-hydroxy-6-hydroxymethyldihydropteridine diphosphokinase: folK (CLI64_16685).
Step 9: From the product of step 7: 6-(Hydroxymethyl)-7,8-dihydropterin <=> Dihydropteroate. 6-(Hydroxymethyl)-7,8-dihydropterin + 4-Aminobenzoate <=> Dihydropteroate + H2O (R03066, EC 2.5.1.15). Catalysed by dihydropteroate synthase: folP (CLI64_18610).
Step 10: From the product of step 8: 6-Hydroxymethyl-7,8-dihydropterin diphosphate <=> Dihydropteroate. 6-Hydroxymethyl-7,8-dihydropterin diphosphate + 4-Aminobenzoate <=> Diphosphate + Dihydropteroate (R03067, EC 2.5.1.15). Catalysed by dihydropteroate synthase: folP.
Step 11: Dihydropteroate <=> Dihydrofolate. ATP + Dihydropteroate + L-Glutamate <=> ADP + Orthophosphate + Dihydrofolate (R02237, EC 6.3.2.12, 6.3.2.17). Catalysed by dihydrofolate synthase / folylpolyglutamate synthase: CLI64_22430.
Step 12: Dihydrofolate <=> Tetrahydrofolate. Reaction R00936 or R00939. No gene is listed for this step.

[Reaction sequence 51 (genes listed for only part of it)]
Step 1: Pyruvate <=> (S)-2-Acetolactate. (S)-2-Acetolactate + CO2 <=> 2 Pyruvate (R00226, EC 2.2.1.6). Catalysed by acetolactate synthase I/II/III large subunit: ilvB, CLI64_25020; acetolactate synthase I/III small subunit: CLI64_03460.
Step 2: (S)-2-Acetolactate <=> 3-Hydroxy-3-methyl-2-oxobutanoic acid (R05071, EC 1.1.1.86). Catalysed by ketol-acid reductoisomerase: CLI64_16270.
Step 3: 3-Hydroxy-3-methyl-2-oxobutanoic acid => (R)-2,3-Dihydroxy-3-methylbutanoate. (R)-2,3-Dihydroxy-3-methylbutanoate + NADP+ <=> 3-Hydroxy-3-methyl-2-oxobutanoic acid + NADPH + H+ (R04440, EC 1.1.1.86). Catalysed by ketol-acid reductoisomerase: CLI64_16270.
* Alternative to steps 2-3: (S)-2-Acetolactate => (R)-2,3-Dihydroxy-3-methylbutanoate. (R)-2,3-Dihydroxy-3-methylbutanoate + NADP+ <=> (S)-2-Acetolactate + NADPH + H+ (R04439, EC 1.1.1.86). Catalysed by ketol-acid reductoisomerase: CLI64_16270.
Step 4: (R)-2,3-Dihydroxy-3-methylbutanoate <=> 3-Methyl-2-oxobutanoic acid. (R)-2,3-Dihydroxy-3-methylbutanoate <=> 3-Methyl-2-oxobutanoic acid + H2O (R04441, EC 4.2.1.9). Catalysed by dihydroxy-acid dehydratase: ilvD (CLI64_10510).
Step 5: 3-Methyl-2-oxobutanoic acid <=> L-Valine. Reaction R01214. No gene is listed for this step.
Step 6: New starting compound: 2-Oxobutanoate <=> (S)-2-Aceto-2-hydroxybutanoate. Pyruvate + 2-Oxobutanoate <=> (S)-2-Aceto-2-hydroxybutanoate + CO2 (R08648, EC 2.2.1.6). Catalysed by acetolactate synthase I/II/III large subunit: ilvB, CLI64_25020; acetolactate synthase I/III small subunit: CLI64_03460.
Step 7: (S)-2-Aceto-2-hydroxybutanoate <=> (R)-3-Hydroxy-3-methyl-2-oxopentanoate (R05069, EC 1.1.1.86). Catalysed by ketol-acid reductoisomerase: CLI64_16270.
Step 8: (R)-3-Hydroxy-3-methyl-2-oxopentanoate => (R)-2,3-Dihydroxy-3-methylpentanoate. (R)-2,3-Dihydroxy-3-methylpentanoate + NADP+ <=> (R)-3-Hydroxy-3-methyl-2-oxopentanoate + NADPH + H+ (R05068, EC 1.1.1.86). Catalysed by ketol-acid reductoisomerase: CLI64_16270.
Step 9: (R)-2,3-Dihydroxy-3-methylpentanoate <=> (S)-3-Methyl-2-oxopentanoic acid. (R)-2,3-Dihydroxy-3-methylpentanoate <=> (S)-3-Methyl-2-oxopentanoic acid + H2O (R05070, EC 4.2.1.9). Catalysed by dihydroxy-acid dehydratase: ilvD.
Step 10: (S)-3-Methyl-2-oxopentanoic acid <=> L-Isoleucine. Reaction R02199. No gene is listed for this step.

[Reaction sequence 52 (genes listed for only part of it)]
Step 1: 5-Phospho-alpha-D-ribose 1-diphosphate <=> 1-(5-Phospho-D-ribosyl)-ATP. 1-(5-Phospho-D-ribosyl)-ATP + Diphosphate <=> ATP + 5-Phospho-alpha-D-ribose 1-diphosphate (R01071, EC 2.4.2.17). Catalysed by ATP phosphoribosyltransferase: CLI64_20560; ATP phosphoribosyltransferase regulatory subunit: CLI64_00735.
Step 2: 1-(5-Phospho-D-ribosyl)-ATP <=> Phosphoribosyl-AMP. 1-(5-Phospho-D-ribosyl)-ATP + H2O <=> Phosphoribosyl-AMP + Diphosphate (R04035, EC 3.6.1.31). Catalysed by phosphoribosyl-AMP cyclohydrolase / phosphoribosyl-ATP pyrophosphohydrolase: CLI64_16405.
Step 3: Phosphoribosyl-AMP <=> 5-(5-Phospho-D-ribosylaminoformimino)-1-(5-phosphoribosyl)-imidazole-4-carboxamide. Phosphoribosyl-AMP + H2O <=> 5-(5-Phospho-D-ribosylaminoformimino)-1-(5-phosphoribosyl)-imidazole-4-carboxamide (R04037, EC 3.5.4.19). Catalysed by phosphoribosyl-AMP cyclohydrolase / phosphoribosyl-ATP pyrophosphohydrolase: CLI64_16405.
Step 4: 5-(5-Phospho-D-ribosylaminoformimino)-1-(5-phosphoribosyl)-imidazole-4-carboxamide <=> N-(5'-Phospho-D-1'-ribulosylformimino)-5-amino-1-(5''-phospho-D-ribosyl)-4-imidazolecarboxamide (R04640, EC 5.3.1.16). Catalysed by phosphoribosylformimino-5-aminoimidazole carboxamide ribotide isomerase: hisA (CLI64_21180).
Step 5: N-(5'-Phospho-D-1'-ribulosylformimino)-5-amino-1-(5''-phospho-D-ribosyl)-4-imidazolecarboxamide <=> D-erythro-1-(Imidazol-4-yl)glycerol 3-phosphate. N-(5'-Phospho-D-1'-ribulosylformimino)-5-amino-1-(5''-phospho-D-ribosyl)-4-imidazolecarboxamide + L-Glutamine <=> D-erythro-1-(Imidazol-4-yl)glycerol 3-phosphate + 1-(5'-Phosphoribosyl)-5-amino-4-imidazolecarboxamide + L-Glutamate (R04558, EC 4.3.2.10). Catalysed by imidazole glycerol-phosphate synthase subunit HisF: CLI64_25670; imidazole glycerol-phosphate synthase subunit HisH: CLI64_12135.
Step 6: D-erythro-1-(Imidazol-4-yl)glycerol 3-phosphate <=> 3-(Imidazol-4-yl)-2-oxopropyl phosphate. D-erythro-1-(Imidazol-4-yl)glycerol 3-phosphate <=> 3-(Imidazol-4-yl)-2-oxopropyl phosphate + H2O (R03457, EC 4.2.1.19). Catalysed by imidazoleglycerol-phosphate dehydratase: CLI64_18580.
Step 7: 3-(Imidazol-4-yl)-2-oxopropyl phosphate <=> L-Histidinol phosphate. L-Histidinol phosphate + 2-Oxoglutarate <=> 3-(Imidazol-4-yl)-2-oxopropyl phosphate + L-Glutamate (R03243, EC 2.6.1.9). Catalysed by histidinol-phosphate aminotransferase: hisC (CLI64_10775), hisC (CLI64_19495).
Step 8: L-Histidinol phosphate <=> L-Histidinol. Reaction R03013. No gene is listed for this step.
Step 9: L-Histidinol <=> L-Histidinal. L-Histidinol + NAD+ <=> L-Histidinal + NADH + H+ (R03012, EC 1.1.1.23). Catalysed by histidinol dehydrogenase: hisD (CLI64_14335), hisD (CLI64_26600).
Step 10: L-Histidinal <=> L-Histidine. L-Histidinal + H2O + NAD+ <=> L-Histidine + NADH + H+ (R01163, EC 1.1.1.23). Catalysed by histidinol dehydrogenase: hisD.

[Reaction sequence 53 (genes listed for only part of it)]
Step 1: D-Ribulose 1,5-bisphosphate <=> 2-Phosphoglycolate + 3-Phospho-D-glycerate. D-Ribulose 1,5-bisphosphate + Oxygen <=> 3-Phospho-D-glycerate + 2-Phosphoglycolate (R03140, EC 4.1.1.39). Catalysed by ribulose-bisphosphate carboxylase large chain: rbcL; ribulose-bisphosphate carboxylase small chain: CLI64_22550.
Step 2: 2-Phosphoglycolate <=> Glycolate. 2-Phosphoglycolate + H2O <=> Glycolate + Orthophosphate (R01334, EC 3.1.3.18). Catalysed by phosphoglycolate phosphatase: CLI64_02450, CLI64_23735.
Step 3: Glycolate + Oxygen <=> Glyoxylate + Hydrogen peroxide (R00475, EC 1.1.3.15). Catalysed by glycolate dehydrogenase FAD-linked subunit: glcD (CLI64_19690); glycolate dehydrogenase FAD-binding subunit: CLI64_10875; glycolate dehydrogenase iron-sulfur subunit: CLI64_10870.
Step 4: Hydrogen peroxide => Oxygen. Reaction R00009. No gene is listed for this step.
Step 5: From the product of step 3: Glyoxylate + L-Glutamate <=> 2-Oxoglutarate + Glycine. Glycine + 2-Oxoglutarate <=> Glyoxylate + L-Glutamate (R00372, EC 2.6.1.44). Catalysed by alanine-glyoxylate transaminase / serine-glyoxylate transaminase / serine-pyruvate transaminase: CLI64_18180.
* Alternative to step 5: Glyoxylate <=> Glycine. L-Alanine + Glyoxylate <=> Pyruvate + Glycine (R00369, EC 2.6.1.44). Catalysed by alanine-glyoxylate transaminase / serine-glyoxylate transaminase / serine-pyruvate transaminase: CLI64_18180.
Step 6: Glycine <=> L-Serine. 5,10-Methylenetetrahydrofolate + Glycine + H2O <=> Tetrahydrofolate + L-Serine (R00945, EC 2.1.2.1). Catalysed by glycine hydroxymethyltransferase: glyA (CLI64_23515).
Step 7: L-Serine + Glyoxylate <=> Hydroxypyruvate + Glycine (R00588, EC 2.6.1.45). Catalysed by alanine-glyoxylate transaminase / serine-glyoxylate transaminase / serine-pyruvate transaminase: CLI64_18180.
Step 8: Hydroxypyruvate <=> D-Glycerate. Reaction R01388 or R01392. No gene is listed for this step.
Step 9: D-Glycerate <=> 3-Phospho-D-glycerate. ATP + D-Glycerate <=> ADP + 3-Phospho-D-glycerate (R01514, EC 2.7.1.31). Catalysed by D-glycerate 3-kinase: CLI64_22175.
Step 10: From the product of step 7: Glycine <=> Ammonia. Reaction R01221 (gcvP, lpdA, gcvT, gcvH), as in step 4 of reaction sequence 31.

[Reaction sequence 54 (genes listed for only part of it)]
Step 1: Uroporphyrinogen III <=> Precorrin 2. Reaction R03194 (cobA), as in step 1 of reaction sequence 48.
Step 2: Precorrin 2 <=> Precorrin 3A. S-Adenosyl-L-methionine + Precorrin 2 <=> S-Adenosyl-L-homocysteine + Precorrin 3A + H+ (R03948, EC 2.1.1.130). Catalysed by precorrin-2/cobalt-factor-2 C20-methyltransferase: CLI64_03625.
Step 3: Precorrin 3A <=> Precorrin 3B. Reaction R05217. No gene is listed for this step.
Step 4: Precorrin 3B <=> Precorrin 4. S-Adenosyl-L-methionine + Precorrin 3B <=> S-Adenosyl-L-homocysteine + Precorrin 4 (R05180, EC 2.1.1.131). Catalysed by cobalt-precorrin 5A hydrolase / cobalt-factor III methyltransferase / precorrin-3B C17-methyltransferase: cobJ.
Step 5: Precorrin 4 <=> Precorrin 5. S-Adenosyl-L-methionine + Precorrin 4 <=> S-Adenosyl-L-homocysteine + Precorrin 5 (R05181, EC 2.1.1.133). Catalysed by precorrin-4/cobalt-precorrin-4 C11-methyltransferase: cobM.
Step 6: Precorrin 5 <=> Precorrin 6X. Reaction R05219. No gene is listed for this step.
Step 7: Precorrin 6X <=> Precorrin 6Y. Precorrin 6Y + NADP+ <=> Precorrin 6X + NADPH + H+ (R05150, EC 1.3.1.54). Catalysed by precorrin-6A/cobalt-precorrin-6A reductase: CLI64_03395.
Step 8: Precorrin 6Y <=> Precorrin 8X. 2 S-Adenosyl-L-methionine + Precorrin 6Y <=> 2 S-Adenosyl-L-homocysteine + Precorrin 8X + CO2 (R05149, EC 2.1.1.132). Catalysed by precorrin-6B C5,15-methyltransferase / cobalt-precorrin-6B C5,C15-methyltransferase: CLI64_03615.
Step 9: Precorrin 8X <=> Hydrogenobyrinate (R05177, EC 5.4.99.61). Catalysed by precorrin-8X/cobalt-precorrin-8 methylmutase: CLI64_08480, CLI64_17135.
Step 10: Hydrogenobyrinate <=> Hydrogenobyrinate a,c diamide. Hydrogenobyrinate + 2 L-Glutamine + 2 ATP + 2 H2O <=> Hydrogenobyrinate a,c diamide + 2 Orthophosphate + 2 L-Glutamate + 2 ADP (R05224, EC 6.3.5.9). Catalysed by cobyrinic acid a,c-diamide synthase: CLI64_18945.
Step 11: Hydrogenobyrinate a,c diamide <=> Cob(II)yrinate a,c diamide. Hydrogenobyrinate a,c diamide + Cobalt ion + ATP + H2O <=> Cob(II)yrinate a,c diamide + Orthophosphate + ADP + H+ (R05227, EC 6.6.1.2). Catalysed by cobaltochelatase CobN: CLI64_15445.

[Reaction sequence 55]
Step 1: GTP <=> 2,5-Diamino-6-(5-phospho-D-ribosylamino)pyrimidin-4(3H)-one. GTP + 4 H2O <=> Formate + 2,5-Diamino-6-(5-phospho-D-ribosylamino)pyrimidin-4(3H)-one + 2 Orthophosphate (R00425, EC 3.5.4.25). Catalysed by 3,4-dihydroxy 2-butanone 4-phosphate synthase / GTP cyclohydrolase II: CLI64_19790.
Step 2: 2,5-Diamino-6-(5-phospho-D-ribosylamino)pyrimidin-4(3H)-one <=> 5-Amino-6-(5'-phosphoribosylamino)uracil. 2,5-Diamino-6-(5-phospho-D-ribosylamino)pyrimidin-4(3H)-one + H2O <=> 5-Amino-6-(5'-phosphoribosylamino)uracil + Ammonia (R03459, EC 3.5.4.26). Catalysed by diaminohydroxyphosphoribosylaminopyrimidine deaminase / 5-amino-6-(5-phosphoribosylamino)uracil reductase: ribD (CLI64_12865).

Name of this pathway: Metabolic pathways - Nostoc sp. CENA543
KEGG pathway noe01100
